Tryptophan metabolism in Lactobacillus sp. UMNPBX8
Subsystem of Lactobacillus sp. UMNPBX8 (Tjmoutinho/Lactobacillus), a genome-scale metabolic model of Lactobacillus sp. UMNPBX8. It holds 5 reactions and 2 genes.
The model file names no subsystems; reactions are grouped by the subsystem or pathway that their identifiers have in BiGG, VMH, KEGG or MetaCyc, so a group may be only a fragment of its pathway.

1. 5-Hydroxykynurenamine decarboxy-lyase, EC 4.1.1.28
   CO2 + 5-Hydroxykynurenamine ⇌ H+ + 5-Hydroxykynurenine  (cytosol)
   Genes: 2042039_._3_._peg_._1507

2. L-Tryptophan decarboxy-lyase, EC 4.1.1.105, 4.1.1.28
   L-Tryptophan + H+ → CO2 + Tryptamine  (cytosol)
   Genes: 2042039_._3_._peg_._1507

3. rxn03366, EC 1.2.1.-
   H2O + NADP + 5-(2'-Formylethyl)-4,6-dihydroxypicolinate ⇌ NADPH + 2 H+ + 5-(2'-Carboxyethyl)-4,6-dihydroxypicolinate  (cytosol)
   Genes: 2042039_._3_._peg_._529

4. rxn03365, EC 1.2.1.-
   H2O + NAD + 5-(2'-Formylethyl)-4,6-dihydroxypicolinate ⇌ NADH + 2 H+ + 5-(2'-Carboxyethyl)-4,6-dihydroxypicolinate  (cytosol)
   Genes: 2042039_._3_._peg_._529

5. 5-Hydroxy-L-tryptophan decarboxy-lyase, EC 4.1.1.28
   H+ + 5-Hydroxy-L-tryptophan ⇌ CO2 + Serotonin  (cytosol)
   Genes: 2042039_._3_._peg_._1507

Genes: 2042039_._3_._peg_._1507, 2042039_._3_._peg_._529